L-leucine degradation III in an organism or community that the file does not name
Subsystem of Oscillatoria-nigro-viridis (paromita98/RECONSTRUCTION-OF-GENOME-SCALE-METABOLIC-MODEL), a genome-scale metabolic model of an organism or community that the file does not name. It holds 21 reactions and 2 genes.

1. Ethanol:NAD+ oxidoreductase (rxn00543_c0), EC 1.1.1.1
   NAD + Ethanol <=> H+ + NADH + Acetaldehyde  (cytosol)
   Genes: NC_019729_1_6436876_6439458

2. Glycerol:NAD+ oxidoreductase (rxn00763_c0), EC 1.1.1.1
   NAD + Glycerol <=> H+ + NADH + D-Glyceraldehyde  (cytosol)
   Genes: NC_019729_1_6436876_6439458

3. L-Leucine:2-oxoglutarate aminotransferase (rxn00806_c0), EC 2.6.1.42
   2-Oxoglutarate + L-Leucine <=> L-Glutamate + 4MOP  (cytosol)
   Genes: NC_019729_1_4622388_4621483

4. L-Valine:2-oxoglutarate aminotransferase (rxn00903_c0), EC 2.6.1.42
   2-Oxoglutarate + L-Valine <=> L-Glutamate + 3-Methyl-2-oxobutanoate  (cytosol)
   Genes: NC_019729_1_4622388_4621483

5. L-Isoleucine:2-oxoglutarate aminotransferase (rxn01575_c0), EC 2.6.1.42
   2-Oxoglutarate + L-Isoleucine <=> L-Glutamate + 3MOP  (cytosol)
   Genes: NC_019729_1_4622388_4621483

6. (3S)-3-Methyl-2-oxopentanoate carboxy-lyase (rxn02748_c0), EC 4.1.1.72
   H+ + 3MOP => CO2 + 2-Methylbutanal  (cytosol)

7. Retinol:NAD+ oxidoreductase (rxn01530_c0), EC 1.1.1.1
   NAD + Retinol <=> H+ + NADH + Retinal  (cytosol)
   Genes: NC_019729_1_6436876_6439458

8. Propane-1,3-diol:NAD+ 1-oxidoreductase (rxn01710_c0), EC 1.1.1.1
   H+ + NADH + Propanal <=> NAD + Optal  (cytosol)
   Genes: NC_019729_1_6436876_6439458

9. Phenylethylalcohol:NAD+ oxidoreductase (rxn01902_c0), EC 1.1.1.1
   NAD + 2-phenylethanol <=> H+ + NADH + alpha-Tolualdehyde  (cytosol)
   Genes: NC_019729_1_6436876_6439458

10. 4-Hydroxyphenylethanol:NAD+ oxidoreductase (rxn02996_c0), EC 1.1.1.1
   NAD + Tyrosol <=> H+ + NADH + 4-Hydroxyphenylacetaldehyde  (cytosol)
   Genes: NC_019729_1_6436876_6439458

11. rxn03282 (rxn03282_c0), EC 1.1.1.1
   NAD + 5beta-Cholestane-3alpha,7alpha,26-triol <=> H+ + NADH + 3alpha,7alpha-Dihydroxy-5beta-cholestan-26-al  (cytosol)
   Genes: NC_019729_1_6436876_6439458

12. 3,4-Dihydroxyphenylethyleneglycol:NAD+ oxidoreductase (rxn03333_c0), EC 1.1.1.1
   NAD + 3,4-Dihydroxyphenylethyleneglycol <=> H+ + NADH + 3,4-Dihydroxymandelaldehyde  (cytosol)
   Genes: NC_019729_1_6436876_6439458

13. 3-Methylbutanol:NAD(P) oxidoreductase (rxn03955_c0), EC 1.1.1.1
   NAD + Isoamyl alcohol <=> H+ + NADH + 3-Methylbutanal  (cytosol)
   Genes: NC_019729_1_6436876_6439458

14. 1-hydroxymethylnaphthalene:NAD+ oxidoreductase (rxn04726_c0), EC 1.1.1.1
   NAD + 1-Naphthalenemethanol <=> H+ + NADH + 1-Naphthaldehyde  (cytosol)
   Genes: NC_019729_1_6436876_6439458

15. (2-naphthyl)methanol:NAD+ oxidoreductase (rxn04736_c0), EC 1.1.1.1
   NAD + (2-Naphthyl)methanol <=> H+ + NADH + 2-Naphthaldehyde  (cytosol)
   Genes: NC_019729_1_6436876_6439458

16. Trichloroethanol:NAD+ oxidoreductase (rxn04908_c0), EC 1.1.1.1
   H+ + NADH + Chloral hydrate => H2O + NAD + Trichloroethanol  (cytosol)
   Genes: NC_019729_1_6436876_6439458

17. alcophosphamide:NAD+ oxidoreductase (rxn11809_c0), EC 1.1.1.1
   H+ + NADH + Aldophosphamide <=> NAD + Alcophosphamide  (cytosol)
   Genes: NC_019729_1_6436876_6439458

18. 2-phenyl-1,3-propanediol monocarbamate:NAD+ oxidoreductase (rxn11834_c0), EC 1.1.1.1
   NAD + 2-Phenyl-1,3-propanediol monocarbamate <=> H+ + NADH + 3-Carbamoyl-2-phenylpropionaldehyde  (cytosol)
   Genes: NC_019729_1_6436876_6439458

19. 4-hydroxy-5-phenyltetrahydro-1,3-oxazin-2-one:NAD+ oxidoreductase (rxn11838_c0), EC 1.1.1.1
   NAD + 4-Hydroxy-5-phenyltetrahydro-1,3-oxazin-2-one <=> H+ + NADH + 5-Phenyl-1,3-oxazinane-2,4-dione  (cytosol)
   Genes: NC_019729_1_6436876_6439458

20. trans-3-Chloro-2-propene-1-ol:NAD+ oxidoreductase (rxn14054_c0), EC 1.1.1.1
   NAD + trans-3-Chloro-2-propene-1-ol <=> H+ + NADH + 3-Chloroallyl aldehyde  (cytosol)
   Genes: NC_019729_1_6436876_6439458

21. cis-3-Chloro-2-propene-1-ol:NAD+ oxidoreductase (rxn14089_c0), EC 1.1.1.1
   NAD + cis-3-Chloro-2-propene-1-ol <=> H+ + NADH + cis-3-Chloroallyl aldehyde  (cytosol)
   Genes: NC_019729_1_6436876_6439458